One subsystem of Diaphorobacter-nitroreducens (paromita98/RECONSTRUCTION-OF-GENOME-SCALE-METABOLIC-MODEL), a genome-scale metabolic model of Diaphorobacter nitroreducens: 4 reactions and 1 gene.

1. L-proline:NAD+ 2-oxidoreductase, EC 1.5.1.1
   2 H+ + NADH + 1-Pyrroline-2-carboxylate → NAD + L-Proline  (cytosol)
   Genes: NZ_CP016278_1_295465_294554

2. L-proline:NADP+ 2-oxidoreductase, EC 1.5.1.1
   2 H+ + NADPH + 1-Pyrroline-2-carboxylate → NADP + L-Proline  (cytosol)
   Genes: NZ_CP016278_1_295465_294554

3. L-Pipecolate:NAD+ 2-oxidoreductase, EC 1.5.1.1
   NAD + L-Pipecolate → 2 H+ + NADH + delta1-Piperideine-2-carboxylate  (cytosol)
   Genes: NZ_CP016278_1_295465_294554

4. L-Pipecolate:NADP+ 2-oxidoreductase, EC 1.5.1.1
   NADP + L-Pipecolate → 2 H+ + NADPH + delta1-Piperideine-2-carboxylate  (cytosol)
   Genes: NZ_CP016278_1_295465_294554

Subsystem: N-hydroxy-L-pipecolate biosynthesis